Pathway: Carbon metabolism - Staphylococcus xylosus C2a
KEGG pathway sxo01200
Organism: Staphylococcus xylosus C2a (Prokaryotes > Bacteria > Bacilli > Staphylococcus)
Genes are placed on KEGG's reference pathway by orthology. The organism may not use every step.
Class: Pathway map

## Pentose phosphate pathway (Pentose phosphate cycle) (module M00004, complete in this genome)
(1) beta-D-Glucose 6-phosphate => D-Glucono-1,5-lactone 6-phosphate. beta-D-Glucose 6-phosphate + NADP+ <=> D-Glucono-1,5-lactone 6-phosphate + NADPH + H+ (R02736, EC 1.1.1.363, 1.1.1.49). Catalysed by glucose-6-phosphate 1-dehydrogenase: zwf (SXYL_01353). Alternatively: beta-D-Glucose 6-phosphate + NAD+ <=> D-Glucono-1,5-lactone 6-phosphate + NADH + H+ (R10907, EC 1.1.1.363). Catalysed by glucose-6-phosphate 1-dehydrogenase: zwf.
(2) D-Glucono-1,5-lactone 6-phosphate => 6-Phospho-D-gluconate. D-Glucono-1,5-lactone 6-phosphate + H2O <=> 6-Phospho-D-gluconate (R02035, EC 3.1.1.31). Catalysed by 6-phosphogluconolactonase: SXYL_00916.
(3) 6-Phospho-D-gluconate => D-Ribulose 5-phosphate. 6-Phospho-D-gluconate + NADP+ <=> D-Ribulose 5-phosphate + CO2 + NADPH + H+ (R01528, EC 1.1.1.44). Catalysed by 6-phosphogluconate dehydrogenase: gndA (SXYL_01349). Alternatively: 6-Phospho-D-gluconate + NAD+ <=> D-Ribulose 5-phosphate + CO2 + NADH + H+ (R10221, EC 1.1.1.343). Catalysed by 6-phosphogluconate dehydrogenase: gndA.
(4) D-Ribulose 5-phosphate <=> D-Xylulose 5-phosphate (R01529, EC 5.1.3.1). Catalysed by ribulose-phosphate 3-epimerase: rpe (SXYL_01666).
(5) From the product of step 3: D-Ribulose 5-phosphate <=> D-Ribose 5-phosphate. D-Ribose 5-phosphate <=> D-Ribulose 5-phosphate (R01056, EC 5.3.1.6). Catalysed by ribose 5-phosphate isomerase A: rpiA (SXYL_00612); ribose 5-phosphate isomerase B: rpi (SXYL_00568).
(6) D-Ribose 5-phosphate + D-Xylulose 5-phosphate <=> Sedoheptulose 7-phosphate + D-Glyceraldehyde 3-phosphate. Sedoheptulose 7-phosphate + D-Glyceraldehyde 3-phosphate <=> D-Ribose 5-phosphate + D-Xylulose 5-phosphate (R01641, EC 2.2.1.1). Catalysed by transketolase: tkt (SXYL_01542).
(7) Sedoheptulose 7-phosphate + D-Glyceraldehyde 3-phosphate <=> D-Erythrose 4-phosphate + D-Fructose 6-phosphate (R08575, EC 2.2.1.2). Catalysed by transaldolase: tal (SXYL_01089).
(8) D-Erythrose 4-phosphate + D-Xylulose 5-phosphate <=> D-Fructose 6-phosphate + D-Glyceraldehyde 3-phosphate. D-Fructose 6-phosphate + D-Glyceraldehyde 3-phosphate <=> D-Erythrose 4-phosphate + D-Xylulose 5-phosphate (R01067, EC 2.2.1.1). Catalysed by transketolase: tkt.
(9) D-Fructose 6-phosphate <=> alpha-D-Glucose 6-phosphate. alpha-D-Glucose 6-phosphate <=> D-Fructose 6-phosphate (R13199, EC 5.3.1.9). Catalysed by glucose-6-phosphate isomerase: pgi (SXYL_01960).
(10) alpha-D-Glucose 6-phosphate <=> beta-D-Glucose 6-phosphate (R02739, EC 5.3.1.9). Catalysed by glucose-6-phosphate isomerase: pgi.

## Glycolysis (Embden-Meyerhof pathway), glucose => pyruvate (module M00001, complete in this genome)
(1) alpha-D-Glucose => alpha-D-Glucose 6-phosphate. ATP + alpha-D-Glucose <=> ADP + alpha-D-Glucose 6-phosphate (R01786, EC 2.7.1.2). Catalysed by glucokinase: glkA (SXYL_01308).
(2) alpha-D-Glucose 6-phosphate <=> D-Fructose 6-phosphate. Reaction R13199 (pgi), as in step 9 of module M00004.
(3) D-Fructose 6-phosphate => D-Fructose 1,6-bisphosphate. ATP + D-Fructose 6-phosphate <=> ADP + D-Fructose 1,6-bisphosphate (R00756, EC 2.7.1.11). Catalysed by 6-phosphofructokinase 1: pfkA (SXYL_01169).
(4) D-Fructose 1,6-bisphosphate <=> Glycerone phosphate + D-Glyceraldehyde 3-phosphate (R01068, EC 4.1.2.13). Catalysed by fructose-bisphosphate aldolase, class I: fda (SXYL_00221); fructose-bisphosphate aldolase, class II: fba (SXYL_00808).
(5) Glycerone phosphate <=> D-Glyceraldehyde 3-phosphate. D-Glyceraldehyde 3-phosphate <=> Glycerone phosphate (R01015, EC 5.3.1.1). Catalysed by triosephosphate isomerase (TIM): tpiA (SXYL_02068).
(6) D-Glyceraldehyde 3-phosphate <=> 3-Phospho-D-glyceroyl phosphate. D-Glyceraldehyde 3-phosphate + Orthophosphate + NAD+ <=> 3-Phospho-D-glyceroyl phosphate + NADH + H+ (R01061, EC 1.2.1.12, 1.2.1.59). Catalysed by glyceraldehyde 3-phosphate dehydrogenase (phosphorylating): gapA1 (SXYL_02070); glyceraldehyde-3-phosphate dehydrogenase (NAD(P)+) (phosphorylating): gapA2 (SXYL_01179). Alternatively: D-Glyceraldehyde 3-phosphate + Orthophosphate + NADP+ <=> 3-Phospho-D-glyceroyl phosphate + NADPH + H+ (R01063, EC 1.2.1.59). Catalysed by glyceraldehyde-3-phosphate dehydrogenase (NAD(P)+) (phosphorylating): gapA2.
(7) 3-Phospho-D-glyceroyl phosphate <=> 3-Phospho-D-glycerate. ATP + 3-Phospho-D-glycerate <=> ADP + 3-Phospho-D-glyceroyl phosphate (R01512, EC 2.7.2.3). Catalysed by phosphoglycerate kinase: pgk (SXYL_02069).
(8) 3-Phospho-D-glycerate <=> 2-Phospho-D-glycerate. 2-Phospho-D-glycerate <=> 3-Phospho-D-glycerate (R01518, EC 5.4.2.11, 5.4.2.12). Catalysed by 2,3-bisphosphoglycerate-dependent phosphoglycerate mutase: gpmA (SXYL_00514), SXYL_02538; 2,3-bisphosphoglycerate-independent phosphoglycerate mutase: gpmI (SXYL_02067).
(9) 2-Phospho-D-glycerate <=> Phosphoenolpyruvate. 2-Phospho-D-glycerate <=> Phosphoenolpyruvate + H2O (R00658, EC 4.2.1.11). Catalysed by enolase 1/2/3: eno (SXYL_02066).
(10) Phosphoenolpyruvate => Pyruvate. ATP + Pyruvate <=> ADP + Phosphoenolpyruvate (R00200, EC 2.7.1.40). Catalysed by pyruvate kinase: pyk (SXYL_01170).

## Citrate cycle (TCA cycle, Krebs cycle) (module M00009, complete in this genome)
(1) Acetyl-CoA + Oxaloacetate <=> Citrate. Citrate + CoA <=> Acetyl-CoA + H2O + Oxaloacetate (R00351, EC 2.3.3.1). Catalysed by citrate synthase: SXYL_01172.
(2) Citrate => Isocitrate. Citrate <=> cis-Aconitate + H2O (R01325, EC 4.2.1.3). Catalysed by aconitate hydratase: acnA (SXYL_01534). Then: Isocitrate <=> cis-Aconitate + H2O (R01900, EC 4.2.1.3). Catalysed by aconitate hydratase: acnA. Alternatively: Citrate <=> Isocitrate (R01324, EC 4.2.1.3). Catalysed by aconitate hydratase: acnA.
(3) Isocitrate => 2-Oxoglutarate. Isocitrate + NADP+ <=> Oxalosuccinate + NADPH + H+ (R01899, EC 1.1.1.42). Catalysed by isocitrate dehydrogenase: icd (SXYL_01173). Then: Oxalosuccinate <=> 2-Oxoglutarate + CO2 (R00268, EC 1.1.1.42). Catalysed by isocitrate dehydrogenase: icd. Alternatively: Isocitrate + NADP+ <=> 2-Oxoglutarate + CO2 + NADPH + H+ (R00267, EC 1.1.1.42). Catalysed by isocitrate dehydrogenase: icd.
(4) 2-Oxoglutarate + Enzyme N6-(lipoyl)lysine => [Dihydrolipoyllysine-residue succinyltransferase] S-succinyldihydrolipoyllysine. 2-Oxoglutarate + Thiamin diphosphate <=> 3-Carboxy-1-hydroxypropyl-ThPP + CO2 (R00621, EC 1.2.4.2). Catalysed by 2-oxoglutarate dehydrogenase E1 component: odhA (SXYL_01429). Then: 3-Carboxy-1-hydroxypropyl-ThPP + Enzyme N6-(lipoyl)lysine <=> [Dihydrolipoyllysine-residue succinyltransferase] S-succinyldihydrolipoyllysine + Thiamin diphosphate (R03316, EC 1.2.4.2). Catalysed by 2-oxoglutarate dehydrogenase E1 component: odhA. Alternatively: 2-Oxoglutarate + Enzyme N6-(lipoyl)lysine <=> [Dihydrolipoyllysine-residue succinyltransferase] S-succinyldihydrolipoyllysine + CO2 (R01700, EC 1.2.4.2). Catalysed by 2-oxoglutarate dehydrogenase E1 component: odhA.
(5) [Dihydrolipoyllysine-residue succinyltransferase] S-succinyldihydrolipoyllysine => Succinyl-CoA + Enzyme N6-(dihydrolipoyl)lysine. Succinyl-CoA + Enzyme N6-(dihydrolipoyl)lysine <=> CoA + [Dihydrolipoyllysine-residue succinyltransferase] S-succinyldihydrolipoyllysine (R02570, EC 2.3.1.61). Catalysed by 2-oxoglutarate dehydrogenase E2 component (dihydrolipoamide succinyltransferase): odhB (SXYL_01430).
(6) Enzyme N6-(dihydrolipoyl)lysine => Enzyme N6-(lipoyl)lysine. Enzyme N6-(dihydrolipoyl)lysine + NAD+ <=> Enzyme N6-(lipoyl)lysine + NADH + H+ (R07618, EC 1.8.1.4). Catalysed by dihydrolipoyl dehydrogenase: lpdA (SXYL_01337), pdhD (SXYL_01839).
  Alternative to steps 4-5: 2-Oxoglutarate <=> Succinyl-CoA. 2 Reduced ferredoxin + Succinyl-CoA + CO2 + 2 H+ <=> 2 Oxidized ferredoxin + 2-Oxoglutarate + CoA (R01197, EC 1.2.7.11, 1.2.7.3). Catalysed by 2-oxoglutarate/2-oxoacid ferredoxin oxidoreductase subunit alpha: SXYL_01593; 2-oxoglutarate/2-oxoacid ferredoxin oxidoreductase subunit beta: SXYL_01592.
(7) Succinyl-CoA <=> Succinate. ATP + Succinate + CoA <=> ADP + Orthophosphate + Succinyl-CoA (R00405, EC 6.2.1.5). Catalysed by succinyl-CoA synthetase alpha subunit: sucD (SXYL_01636); succinyl-CoA synthetase beta subunit: sucC (SXYL_01637).
(8) Succinate <=> Fumarate. Quinone + Succinate <=> Hydroquinone + Fumarate (R02164, EC 1.3.5.1). Catalysed by succinate dehydrogenase flavoprotein subunit: sdhA (SXYL_01794); succinate dehydrogenase iron-sulfur subunit: sdhB (SXYL_01793); succinate dehydrogenase cytochrome b subunit: sdhC (SXYL_01795).
(9) Fumarate <=> (S)-Malate. (S)-Malate <=> Fumarate + H2O (R01082, EC 4.2.1.2). Catalysed by fumarate hydratase, class II: fumC (SXYL_01012).
(10) (S)-Malate => Oxaloacetate. (S)-Malate + NAD+ <=> Oxaloacetate + NADH + H+ (R00342, EC 1.1.1.37). Catalysed by malate dehydrogenase: mdh (SXYL_02158). Alternatively: (S)-Malate + Quinone <=> Oxaloacetate + Hydroquinone (R00361, EC 1.1.5.4). Catalysed by malate dehydrogenase (quinone): mqo2 (SXYL_00170), mqo1 (SXYL_00579).

## Formaldehyde assimilation, ribulose monophosphate pathway (module M00345, complete in this genome)
(1) D-Ribulose 5-phosphate + Formaldehyde <=> D-arabino-Hex-3-ulose 6-phosphate (R05338, EC 4.1.2.43). Catalysed by 3-hexulose-6-phosphate synthase: SXYL_02291.
(2) D-arabino-Hex-3-ulose 6-phosphate <=> D-Fructose 6-phosphate (R05339, EC 5.3.1.27). Catalysed by 6-phospho-3-hexuloisomerase: SXYL_02290.
(3) D-Fructose 6-phosphate => D-Fructose 1,6-bisphosphate. Reaction R00756 (pfkA), as in step 3 of module M00001.
(4) D-Fructose 1,6-bisphosphate <=> D-Glyceraldehyde 3-phosphate. Reaction R01068 (fda, fba), as in step 4 of module M00001.

## Glycine cleavage system (module M00621, complete in this genome)
(1) Glycine + Lipoylprotein <=> [Protein]-S8-aminomethyldihydrolipoyllysine + CO2 (R03425, EC 1.4.4.2). Catalysed by glycine cleavage system P protein (glycine dehydrogenase) subunit 1: gcvPA (SXYL_01318); glycine cleavage system P protein (glycine dehydrogenase) subunit 2: gcvPB (SXYL_01319).
(2) [Protein]-S8-aminomethyldihydrolipoyllysine + Tetrahydrofolate <=> Dihydrolipoylprotein + 5,10-Methylenetetrahydrofolate + Ammonia (R04125, EC 2.1.2.10). Catalysed by glycine cleavage system T protein (aminomethyltransferase): gcvT (SXYL_01317).
(3) Dihydrolipoylprotein => Lipoylprotein. Dihydrolipoylprotein + NAD+ <=> Lipoylprotein + NADH + H+ (R03815, EC 1.8.1.4). Catalysed by dihydrolipoyl dehydrogenase: lpdA, pdhD.
(4) From the substrate of step 2: Glycine + Tetrahydrofolate => Ammonia + 5,10-Methylenetetrahydrofolate. Glycine + Tetrahydrofolate + NAD+ <=> 5,10-Methylenetetrahydrofolate + Ammonia + CO2 + NADH + H+ (R01221, EC 1.4.1.27). Catalysed by glycine cleavage system P protein (glycine dehydrogenase) subunit 1: gcvPA; glycine cleavage system P protein (glycine dehydrogenase) subunit 2: gcvPB; dihydrolipoyl dehydrogenase: lpdA, pdhD; glycine cleavage system T protein (aminomethyltransferase): gcvT; glycine cleavage system H protein: gcvH (SXYL_02018).

## Cysteine biosynthesis, serine => cysteine (module M00021, complete in this genome)
(1) L-Serine => O-Acetyl-L-serine. L-Serine + Acetyl-CoA <=> O-Acetyl-L-serine + CoA (R00586, EC 2.3.1.30). Catalysed by serine O-acetyltransferase: cysE (SXYL_02392).
(2) O-Acetyl-L-serine + Hydrogen sulfide => L-Cysteine. O-Acetyl-L-serine + Hydrogen sulfide <=> L-Cysteine + Acetate (R00897, EC 2.5.1.47). Catalysed by cysteine synthase: cysK (SXYL_02417).

## Phosphate acetyltransferase-acetate kinase pathway, acetyl-CoA => acetate (module M00579, complete in this genome)
(1) Acetyl-CoA <=> Acetyl phosphate. Acetyl-CoA + Orthophosphate <=> CoA + Acetyl phosphate (R00230, EC 2.3.1.8). Catalysed by phosphate acetyltransferase: eutD (SXYL_02260).
(2) Acetyl phosphate <=> Acetate. ATP + Acetate <=> ADP + Acetyl phosphate (R00315, EC 2.7.2.1). Catalysed by acetate kinase: ackA (SXYL_01155).

## Reductive citrate cycle (Arnon-Buchanan cycle) (module M00173, partly present)
(1) Acetyl-CoA <=> Pyruvate. 2 Reduced ferredoxin + Acetyl-CoA + CO2 + 2 H+ <=> 2 Oxidized ferredoxin + Pyruvate + CoA (R01196, EC 1.2.7.11). Catalysed by 2-oxoglutarate/2-oxoacid ferredoxin oxidoreductase subunit alpha: SXYL_01593; 2-oxoglutarate/2-oxoacid ferredoxin oxidoreductase subunit beta: SXYL_01592.
(2) Pyruvate => Phosphoenolpyruvate. ATP + Pyruvate + Orthophosphate <=> AMP + Phosphoenolpyruvate + Diphosphate (R00206, EC 2.7.9.1). Catalysed by pyruvate, orthophosphate dikinase: ppsA (SXYL_00207).
(3) Phosphoenolpyruvate => Oxaloacetate. Reaction R00345. No gene is listed for this step.
  Alternative to steps 2-3: Pyruvate => Oxaloacetate. ATP + Pyruvate + HCO3- <=> ADP + Orthophosphate + Oxaloacetate (R00344, EC 6.4.1.1). Catalysed by pyruvate carboxylase: pyc (SXYL_01821).
(4) Oxaloacetate <=> (S)-Malate. Reaction R00342 (mdh), as in step 10 of module M00009.
(5) (S)-Malate <=> Fumarate. Reaction R01082 (fumC), as in step 9 of module M00009.
(6) Fumarate <=> Succinate. Reaction R02164 (sdhA, sdhB, sdhC), as in step 8 of module M00009.
(7) Succinate <=> Succinyl-CoA. Reaction R00405 (sucD, sucC), as in step 7 of module M00009.
(8) Succinyl-CoA <=> 2-Oxoglutarate. Reaction R01197 (SXYL_01593, SXYL_01592), as in the alternative to steps 4-5 of module M00009.
(9) 2-Oxoglutarate <=> Isocitrate. Reaction R00267 (icd), as in step 3 of module M00009.
(10) Isocitrate => cis-Aconitate. Reaction R01900 (acnA), as in step 2 of module M00009.
(11) cis-Aconitate => Citrate. Reaction R01325 (acnA), as in step 2 of module M00009.
(12) Citrate => (3S)-Citryl-CoA. Reaction R01322. No gene is listed for this step.
(13) (3S)-Citryl-CoA => Oxaloacetate + Acetyl-CoA. Reaction R00354. No gene is listed for this step.

## Semi-phosphorylative Entner-Doudoroff pathway, gluconate => glycerate-3P (module M00308, partly present)
(1) D-Gluconic acid => 2-Dehydro-3-deoxy-D-gluconate. Reaction R01538. No gene is listed for this step.
(2) 2-Dehydro-3-deoxy-D-gluconate => 2-Dehydro-3-deoxy-6-phospho-D-gluconate. ATP + 2-Dehydro-3-deoxy-D-gluconate <=> ADP + 2-Dehydro-3-deoxy-6-phospho-D-gluconate (R01541, EC 2.7.1.45). Catalysed by 2-dehydro-3-deoxygluconokinase: SXYL_02343.
(3) 2-Dehydro-3-deoxy-6-phospho-D-gluconate <=> D-Glyceraldehyde 3-phosphate + Pyruvate (R05605, EC 4.1.2.14). Catalysed by 2-dehydro-3-deoxyphosphogluconate aldolase / (4S)-4-hydroxy-2-oxoglutarate aldolase: SXYL_00448, SXYL_02344.
(4) D-Glyceraldehyde 3-phosphate <=> 3-Phospho-D-glyceroyl phosphate. Reaction R01061 (gapA1, gapA2), as in step 6 of module M00001. Alternatively: Reaction R01063 (gapA2), as in step 6 of module M00001.
(5) 3-Phospho-D-glyceroyl phosphate <=> 3-Phospho-D-glycerate. Reaction R01512 (pgk), as in step 7 of module M00001.

## Further reactions
  Acetyl-CoA => Malonyl-CoA. ATP + Acetyl-CoA + HCO3- <=> ADP + Orthophosphate + Malonyl-CoA (R00742, EC 6.4.1.2). Catalysed by acetyl-CoA carboxylase, biotin carboxylase subunit: SXYL_01254, accC (SXYL_01327); acetyl-CoA carboxylase carboxyl transferase subunit alpha: accA (SXYL_01168); acetyl-CoA carboxylase carboxyl transferase subunit beta: accD (SXYL_01167); acetyl-CoA carboxylase biotin carboxyl carrier protein: SXYL_01253, accB (SXYL_01326).
  (S)-3-Hydroxybutanoyl-CoA <=> Acetoacetyl-CoA. (S)-3-Hydroxybutanoyl-CoA + NAD+ <=> Acetoacetyl-CoA + NADH + H+ (R01975, EC 1.1.1.35). Catalysed by 3-hydroxyacyl-CoA dehydrogenase: SXYL_02653.
  Acetoacetyl-CoA <=> Acetyl-CoA. 2 Acetyl-CoA <=> CoA + Acetoacetyl-CoA (R00238, EC 2.3.1.9). Catalysed by acetyl-CoA C-acetyltransferase: mvaC (SXYL_00359), vraB (SXYL_02274).
  D-Erythrose 4-phosphate + Glycerone phosphate => Sedoheptulose 1,7-bisphosphate. Sedoheptulose 1,7-bisphosphate <=> Glycerone phosphate + D-Erythrose 4-phosphate (R01829, EC 4.1.2.13). Catalysed by fructose-bisphosphate aldolase, class I: fda; fructose-bisphosphate aldolase, class II: fba.
  Hydrogen peroxide => Oxygen. 2 Hydrogen peroxide <=> Oxygen + 2 H2O (R00009, EC 1.11.1.6). Catalysed by catalase: katB (SXYL_01551), katA (SXYL_02505), katC (SXYL_02533).
  Glycine => L-Serine. 5,10-Methylenetetrahydrofolate + Glycine + H2O <=> Tetrahydrofolate + L-Serine (R00945, EC 2.1.2.1). Catalysed by glycine hydroxymethyltransferase: glyA (SXYL_00820).
  (S)-Malate <=> Pyruvate. (S)-Malate + NAD+ <=> Pyruvate + CO2 + NADH + H+ (R00214, EC 1.1.1.38). Catalysed by malate dehydrogenase (oxaloacetate-decarboxylating): SXYL_01166, SXYL_02276.
  Acetate => Acetyl-CoA. ATP + Acetate + CoA <=> AMP + Diphosphate + Acetyl-CoA (R00235, EC 6.2.1.1). Catalysed by acetyl-CoA synthetase: acsA (SXYL_01132), SXYL_02616.
  Formate + Tetrahydrofolate => 10-Formyltetrahydrofolate. Tetrahydrofolate + Formate + ATP <=> ADP + Orthophosphate + 10-Formyltetrahydrofolate (R00943, EC 6.3.4.3). Catalysed by formate--tetrahydrofolate ligase: fhs (SXYL_01133).
  10-Formyltetrahydrofolate => 5,10-Methenyltetrahydrofolate. 5,10-Methenyltetrahydrofolate + H2O <=> 10-Formyltetrahydrofolate + H+ (R01655, EC 3.5.4.9). Catalysed by methylenetetrahydrofolate dehydrogenase (NADP+) / methenyltetrahydrofolate cyclohydrolase: folD (SXYL_01872).
  5,10-Methenyltetrahydrofolate => 5,10-Methylenetetrahydrofolate. 5,10-Methylenetetrahydrofolate + NADP+ <=> 5,10-Methenyltetrahydrofolate + NADPH (R01220, EC 1.5.1.5). Catalysed by methylenetetrahydrofolate dehydrogenase (NADP+) / methenyltetrahydrofolate cyclohydrolase: folD.
  Oxaloacetate => Phosphoenolpyruvate. ATP + Oxaloacetate <=> ADP + Phosphoenolpyruvate + CO2 (R00341, EC 4.1.1.49). Catalysed by phosphoenolpyruvate carboxykinase (ATP): pckA (SXYL_01083).
  3-Phospho-D-glycerate => 3-Phosphonooxypyruvate. 3-Phospho-D-glycerate + NAD+ <=> 3-Phosphonooxypyruvate + NADH + H+ (R01513, EC 1.1.1.95). Catalysed by D-3-phosphoglycerate dehydrogenase / 2-oxoglutarate reductase: serA (SXYL_01140).
  D-Ribose 5-phosphate <=> 5-Phospho-alpha-D-ribose 1-diphosphate. ATP + D-Ribose 5-phosphate <=> AMP + 5-Phospho-alpha-D-ribose 1-diphosphate (R01049, EC 2.7.6.1). Catalysed by ribose-phosphate pyrophosphokinase: prs (SXYL_02430).
  (Z)-But-2-ene-1,2,3-tricarboxylate <=> (2S,3R)-3-Hydroxybutane-1,2,3-tricarboxylate. (2S,3R)-3-Hydroxybutane-1,2,3-tricarboxylate <=> (Z)-But-2-ene-1,2,3-tricarboxylate + H2O (R04425, EC 4.2.1.99). Catalysed by aconitate hydratase A / 2-methylisocitrate dehydratase: acnA.
  Pyruvate => Acetyl-CoA. Pyruvate + CoA + NAD+ <=> Acetyl-CoA + CO2 + NADH + H+ (R00209, EC 1.2.1.104). Catalysed by pyruvate dehydrogenase E1 component subunit alpha: pdhA (SXYL_01842); pyruvate dehydrogenase E1 component subunit beta: pdhB (SXYL_01841); dihydrolipoyl dehydrogenase: lpdA, pdhD; pyruvate dehydrogenase E2 component (dihydrolipoyllysine-residue acetyltransferase): pdhC (SXYL_01840).
  2-Oxoglutarate => Succinyl-CoA. 2-Oxoglutarate + CoA + NAD+ <=> Succinyl-CoA + CO2 + NADH + H+ (R08549, EC 1.2.1.105). Catalysed by 2-oxoglutarate dehydrogenase E1 component: odhA; dihydrolipoyl dehydrogenase: lpdA, pdhD; 2-oxoglutarate dehydrogenase E2 component (dihydrolipoamide succinyltransferase): odhB.
  alpha-D-Glucose 6-phosphate <=> beta-D-Fructose 6-phosphate (R02740, EC 5.3.1.9). Catalysed by glucose-6-phosphate isomerase: pgi.
  L-Serine => Ammonia + Pyruvate. L-Serine <=> Pyruvate + Ammonia (R00220, EC 4.3.1.17, 4.3.1.19). Catalysed by L-serine dehydratase: sdhA2 (SXYL_01660), sdhB2 (SXYL_01661), sdhA1 (SXYL_02528), sdhB1 (SXYL_02529); threonine dehydratase: ilvA (SXYL_00867).
  Ammonia => Carbamoyl phosphate. ATP + Ammonia + HCO3- <=> ADP + Carbamoyl phosphate + H2O (R00150, EC 2.7.2.2). Catalysed by carbamate kinase: arcC (SXYL_02488).
  Formate => CO2. Formate + NAD+ <=> H+ + CO2 + NADH (R00519, EC 1.17.1.9). Catalysed by formate dehydrogenase major subunit: SXYL_00644.
  D-Gluconic acid => 6-Phospho-D-gluconate. ATP + D-Gluconic acid <=> ADP + 6-Phospho-D-gluconate (R01737, EC 2.7.1.12). Catalysed by gluconokinase: gntK (SXYL_00439).
  Links beta-D-Glucose and D-Glucono-1,5-lactone. beta-D-Glucose + NAD+ <=> D-Glucono-1,5-lactone + NADH + H+ (R01520, EC 1.1.1.47). Catalysed by glucose 1-dehydrogenase: gdh (SXYL_00698).
  Links beta-D-Glucose and D-Glucono-1,5-lactone. beta-D-Glucose + NADP+ <=> D-Glucono-1,5-lactone + NADPH + H+ (R01521, EC 1.1.1.47). Catalysed by glucose 1-dehydrogenase: gdh.

## Modules complete in this genome
  Cysteine biosynthesis, serine => cysteine (M00021)
  Formaldehyde assimilation, ribulose monophosphate pathway (M00345)
  Citrate cycle, first carbon oxidation, oxaloacetate => 2-oxoglutarate (M00010)
  Citrate cycle, second carbon oxidation, 2-oxoglutarate => oxaloacetate (M00011)
  Glycolysis, core module involving three-carbon compounds (M00002)
  Pentose phosphate pathway (Pentose phosphate cycle) (M00004)
  PRPP biosynthesis, ribose-5P => PRPP (M00005)
  Pentose phosphate pathway, oxidative phase, glucose-6P => ribulose-5P (M00006)
  Glycolysis (Embden-Meyerhof pathway), glucose => pyruvate (M00001)
  Pentose phosphate pathway, non-oxidative phase, fructose-6P => ribose-5P (M00007)
  Citrate cycle (TCA cycle, Krebs cycle) (M00009)
  Glycine cleavage system (M00621)
  Phosphate acetyltransferase-acetate kinase pathway, acetyl-CoA => acetate (M00579)
  Pentose phosphate pathway, archaea, fructose-6P => ribose-5P (M00580)
  Pyruvate oxidation, pyruvate => acetyl-CoA (M00307)
